One subsystem of AGORA2 Escherichia coli KTE201, a genome-scale metabolic model of Escherichia coli KTE201, version 2.01: 12 reactions and 20 genes.

reaction | equation | compartment | EC | gene rule | PMID
D-Glutamate hydro-lyase (cyclizing) | D-Glutamate ⇌ 5-Oxo-D-proline + Water | cytosol | - | A15C_RS19990 | -
glutamate racemase | D-Glutamate ⇌ L-glutamate | cytosol | 5.1.1.3 | 1181747.3.5173.peg | -
4-aminobutyrate transaminase | 4-Aminobutanoate + 2-Oxoglutarate ⇌ L-glutamate + Succinic semialdehyde | cytosol | 2.6.1.19 | A15C_RS19870 | -
L-Alanine Transaminase | 2-Oxoglutarate + L-alanine ⇌ L-glutamate + Pyruvate | cytosol | 2.6.1.2 | 1181747.3.3333.peg | -
ATP:L-glutamate 1-phosphotransferase | ATP + L-glutamate + proton ⇌ ADP + L-Glutamyl 1-phosphate | cytosol | - | WP_000111269.1 or A15C_RS18575 | -
Glutamine Synthetase | ATP + L-glutamate + Ammonium → ADP + L-glutamine + proton + hydrogenphosphate | cytosol | 6.3.1.2 | 1181747.3.5067_18.peg | -
glutaminase | L-glutamine + Water → L-glutamate + Ammonium | cytosol | 1.4.1.13, 1.4.7.1, 3.5.1.2, 3.5.1.38, 4.3.3.6, 6.3.4.2, 6.3.5.2, 6.3.5.4, 6.3.5.5 | 1181747.3.1273.peg or 1181747.3.2381.peg | -
Glutamate Decarboxylase | L-glutamate + proton → 4-Aminobutanoate + Carbon dioxide | cytosol | 4.1.1.15 | (A15C_RS15105 or A15C_RS05825) or (WP_001295380.1 or WP_000978663.1) | -
L-Glutamate:NADP+ oxidoreductase (transaminating) | 2 L-glutamate + Nicotinamide adenine dinucleotide phosphate ⇌ 2-Oxoglutarate + L-glutamine + proton + Nicotinamide adenine dinucleotide phosphate - reduced | cytosol | 1.4.1.13 | A15C_RS16650 and (A15C_RS16645 or A15C_RS19930) | -
glutamate synthase (NADH2) | 2-Oxoglutarate + L-glutamine + proton + Nicotinamide adenine dinucleotide - reduced → 2 L-glutamate + Nicotinamide adenine dinucleotide | cytosol | 1.4.1.13 | 1181747.3.3489_2.peg or 1181747.3.4346_1.peg or 1181747.3.4347_2.peg | -
1-pyrroline-5-carboxylate dehydrogenase | 1-Pyrroline-5-carboxylate + 2 Water + Nicotinamide adenine dinucleotide → L-glutamate + proton + Nicotinamide adenine dinucleotide - reduced | cytosol | 1.5.1.12 | A15C_RS08700 | -
1-pyrroline-5-carboxylate dehydrogenase | L-Glutamate 5-semialdehyde + Water + Nicotinamide adenine dinucleotide → L-glutamate + 2 proton + Nicotinamide adenine dinucleotide - reduced | cytosol | 1.5.1.12 | A15C_RS08700 | -

Subsystem: Glutamate metabolism